Glycerolipid metabolism in Brucella suis (strain ATCC 23445 / NCTC 10510)
Subsystem of Path2Models BMID000000141542, a genome-scale metabolic model of Brucella suis (strain ATCC 23445 / NCTC 10510). It holds 9 reactions and 22 genes.
The model assigns no subsystems; reactions are grouped by the KEGG pathway of their KEGG reaction, so a group may be only a fragment of its pathway. Arrows are two-way because the pipeline did not curate directions.

1. ATP:glycerone phosphotransferase (MNXR1537_i), EC 2.7.1.29
   H(+) + ADP + glycerone phosphate <-> ATP + glycerone  (intracellular)
   Genes: BSUIS_A1684 or BSUIS_A1685 or BSUIS_A1686 or BSUIS_A1687 or MetaCyc_GJIC_1673_MONOMER or MetaCyc_GJIC_1675_MONOMER
   KEGG R01011

2. glycerol:NAD+ 2-oxidoreductase (MNXR2755_i), EC 1.1.1.1, 1.1.1.14, 1.1.1.287, 1.1.1.6, 1.1.99.22
   H(+) + NADH(2-) + glycerone <-> NAD(+) + alditol  (intracellular)
   KEGG R01034

3. ATP:glycerol 3-phosphotransferase (MNXR2771_i), EC 2.7.1.30
   H(+) + sn-glycerol 3-phosphate(2-) + ADP <-> ATP + alditol  (intracellular)
   Genes: BSUIS_B0444 or MetaCyc_GJIC_2454_MONOMER
   KEGG R00847

4. sn-glycerol-3-phosphate phosphohydrolase (MNXR2452_i), EC 3.1.3.21
   H2O + sn-glycerol 3-phosphate(2-) <-> alditol + phosphate  (intracellular)
   Genes: BSUIS_B0444
   KEGG R00841

5. D-Glyceraldehyde:NAD+ oxidoreductase (MNXR2740_i), EC 1.2.1.3
   H2O + D-glyceraldehyde + NAD(+) <-> 2 H(+) + NADH(2-) + D-glycerate  (intracellular)
   Genes: BSUIS_A0203 or BSUIS_A0209 or BSUIS_B0901 or BSUIS_B1009
   KEGG R01752

6. acyl-CoA:1-acyl-sn-glycerol-3-phosphate 2-O-acyltransferase (MNXR7806_i), EC 2.3.1.51
   a 1,2-diacylglycerol-3-phosphate + CoA <-> 1-acyl-sn-glycerol 3-phosphate + acyl-CoA  (intracellular)
   Genes: BSUIS_A1835 or BSUIS_A1990 or MetaCyc_GJIC_1826_MONOMER or MetaCyc_GJIC_1981_MONOMER
   KEGG R02241

7. acyl-CoA:sn-glycerol-3-phosphate 1-O-acyltransferase (MNXR6027_i), EC 2.3.1.15
   CoA + 1-acyl-sn-glycerol 3-phosphate <-> acyl-CoA + sn-glycerol 3-phosphate(2-)  (intracellular)
   Genes: BSUIS_A0810 or BSUIS_B0598 or MetaCyc_GJIC_2607_MONOMER or MetaCyc_GJIC_802_MONOMER
   KEGG R00851

8. ATP:1,2-diacylglycerol 3-phosphotransferase (MNXR1417_i), EC 2.7.1.107
   H(+) + a 1,2-diacylglycerol-3-phosphate + ADP <-> ATP + 1,2-diacyl-sn-glycerol  (intracellular)
   Genes: BSUIS_A1057 or MetaCyc_GJIC_1048_MONOMER
   KEGG R02240

9. 1,2-diacyl-sn-glycerol 3-phosphate phosphohydrolase (MNXR4097_i), EC 3.1.3.4, 3.1.3.81
   1,2-diacyl-sn-glycerol + phosphate <-> a 1,2-diacylglycerol-3-phosphate + H2O  (intracellular)
   Genes: BSUIS_A1057
   KEGG R02239